# Glyoxylate and dicarboxylate metabolism - Bacillus anthracis HYU01
KEGG pathway banh00630
Organism: Bacillus anthracis HYU01 (Prokaryotes > Bacteria > Bacilli > Bacillus)
The steps and any description are KEGG's general ones. This genome's genes are matched to them by orthology.
Class: Metabolism > Carbohydrate metabolism

[Glyoxylate cycle (module M00012, complete in this genome)]
1) Acetyl-CoA + Oxaloacetate <=> Citrate. Citrate + CoA <=> Acetyl-CoA + H2O + Oxaloacetate (R00351, EC 2.3.3.1). Catalysed by citrate synthase: HYU01_11695, HYU01_23580.
2) Citrate <=> cis-Aconitate. Citrate <=> cis-Aconitate + H2O (R01325, EC 4.2.1.3). Catalysed by aconitate hydratase: HYU01_17960.
3) cis-Aconitate <=> Isocitrate. Isocitrate <=> cis-Aconitate + H2O (R01900, EC 4.2.1.3). Catalysed by aconitate hydratase: HYU01_17960.
4) Isocitrate => Glyoxylate. Isocitrate <=> Succinate + Glyoxylate (R00479, EC 4.1.3.1). Catalysed by isocitrate/methylisocitrate lyase: HYU01_05885.
5) Acetyl-CoA + Glyoxylate <=> (S)-Malate. (S)-Malate + CoA <=> Acetyl-CoA + H2O + Glyoxylate (R00472, EC 2.3.3.9). Catalysed by malate synthase: HYU01_05880.
6) (S)-Malate <=> Oxaloacetate. (S)-Malate + NAD+ <=> Oxaloacetate + NADH + H+ (R00342, EC 1.1.1.37). Catalysed by malate dehydrogenase: HYU01_23570.

[Further reactions]
Acetyl-CoA => Acetoacetyl-CoA. 2 Acetyl-CoA <=> CoA + Acetoacetyl-CoA (R00238, EC 2.3.1.9). Catalysed by acetyl-CoA C-acetyltransferase: HYU01_27295, HYU01_20720, HYU01_18010.
Acetoacetyl-CoA => (R)-3-Hydroxybutanoyl-CoA. (R)-3-Hydroxybutanoyl-CoA + NADP+ <=> Acetoacetyl-CoA + NADPH + H+ (R01977, EC 1.1.1.36). Catalysed by acetoacetyl-CoA reductase: HYU01_06765.
(R)-3-Hydroxybutanoyl-CoA => Crotonoyl-CoA. (R)-3-Hydroxybutanoyl-CoA <=> Crotonoyl-CoA + H2O (R03027, EC 4.2.1.55). Catalysed by 3-hydroxybutyryl-CoA dehydratase: HYU01_06745, HYU01_09675.
(2S)-Ethylmalonyl-CoA <=> (2R)-Ethylmalonyl-CoA (R09979, EC 5.1.99.1). Catalysed by methylmalonyl-CoA/ethylmalonyl-CoA epimerase: HYU01_09585.
(S)-Methylmalonyl-CoA => (R)-Methylmalonyl-CoA. (R)-Methylmalonyl-CoA <=> (S)-Methylmalonyl-CoA (R02765, EC 5.1.99.1). Catalysed by methylmalonyl-CoA/ethylmalonyl-CoA epimerase: HYU01_09585.
2-Phosphoglycolate => Glycolate. 2-Phosphoglycolate + H2O <=> Glycolate + Orthophosphate (R01334, EC 3.1.3.18). Catalysed by phosphoglycolate phosphatase: HYU01_11070, HYU01_11130, HYU01_01750.
Glycolate + Oxygen <=> Glyoxylate + Hydrogen peroxide (R00475, EC 1.1.3.15). Catalysed by glycolate dehydrogenase FAD-linked subunit: HYU01_06670; glycolate dehydrogenase iron-sulfur subunit: HYU01_06665.
Hydrogen peroxide => Oxygen. 2 Hydrogen peroxide <=> Oxygen + 2 H2O (R00009, EC 1.11.1.6). Catalysed by catalase: HYU01_04570, HYU01_06010, HYU01_15585, HYU01_14970.
Glycine => L-Serine. 5,10-Methylenetetrahydrofolate + Glycine + H2O <=> Tetrahydrofolate + L-Serine (R00945, EC 2.1.2.1). Catalysed by glycine hydroxymethyltransferase: HYU01_27145.
Hydroxypyruvate => D-Glycerate. D-Glycerate + NAD+ <=> Hydroxypyruvate + NADH + H+ (R01388, EC 1.1.1.81). Catalysed by glyoxylate/hydroxypyruvate/2-ketogluconate reductase: HYU01_25125.
Hydroxypyruvate => D-Glycerate. D-Glycerate + NADP+ <=> Hydroxypyruvate + NADPH + H+ (R01392, EC 1.1.1.79, 1.1.1.81). Catalysed by glyoxylate/hydroxypyruvate/2-ketogluconate reductase: HYU01_25125.
Glycine => Ammonia. Glycine + Tetrahydrofolate + NAD+ <=> 5,10-Methylenetetrahydrofolate + Ammonia + CO2 + NADH + H+ (R01221, EC 1.4.1.27). Catalysed by glycine cleavage system P protein (glycine dehydrogenase) subunit 1: HYU01_21710; glycine cleavage system P protein (glycine dehydrogenase) subunit 2: HYU01_21705; dihydrolipoyl dehydrogenase: acoL (HYU01_13750), HYU01_20445, HYU01_21405; glycine cleavage system T protein (aminomethyltransferase): HYU01_21715; glycine cleavage system H protein: HYU01_25570.
Formate <=> CO2. Formate + NAD+ <=> H+ + CO2 + NADH (R00519, EC 1.17.1.9). Catalysed by formate dehydrogenase major subunit: HYU01_03210, HYU01_17755.
Glycolate <=> Glyoxylate. Glycolate + NADP+ <=> Glyoxylate + NADPH + H+ (R00465, EC 1.1.1.79). Catalysed by glyoxylate/hydroxypyruvate/2-ketogluconate reductase: HYU01_25125.
Glycolate => Glyoxylate. Glycolate + Acceptor <=> Glyoxylate + Reduced acceptor (R00476, EC 1.1.99.14). Catalysed by glycolate dehydrogenase FAD-linked subunit: HYU01_06670; glycolate dehydrogenase iron-sulfur subunit: HYU01_06665.
L-Glutamate => L-Glutamine. ATP + L-Glutamate + Ammonia <=> ADP + Orthophosphate + L-Glutamine (R00253, EC 6.3.1.2). Catalysed by glutamine synthetase: HYU01_18740.
D-Glycerate => 2-Phospho-D-glycerate. D-Glycerate + ATP <=> 2-Phospho-D-glycerate + ADP (R08572, EC 2.7.1.165). Catalysed by glycerate 2-kinase: HYU01_11020, HYU01_00880.
Acetate => Acetyl-CoA. ATP + Acetate + CoA <=> AMP + Diphosphate + Acetyl-CoA (R00235, EC 6.2.1.1). Catalysed by acetyl-CoA synthetase: HYU01_12670, HYU01_23860, HYU01_23945.
N-Formylderivatives => Formate. Formamide + H2O <=> Formate + Ammonia (R00524, EC 3.5.1.49). Catalysed by formamidase: amiF (HYU01_20295).
N-Formylderivatives => Formate. L-Formylkynurenine + H2O <=> Formate + L-Kynurenine (R01959, EC 3.5.1.9). Catalysed by arylformamidase: HYU01_13650.

[Modules complete in this genome]
Glyoxylate cycle (M00012)
Glycine cleavage system (M00621)
